One subsystem of Model Exported from COBRA Toolbox (emilpaulitz/PCM), a genome-scale metabolic model of an organism or community that the file does not name: 18 reactions and 48 genes.

reaction | equation | compartment | EC | gene rule | PMID
(S)-Malate:NADP+ oxidoreductase(oxaloacetate-decarboxylating) | NADP+ + Malate -> NADPH + CO2, carbon dioxide + Pyruvate | chloroplast | 1.1.1.40 | HHK36_014198 or HHK36_025595 | -
L-alanine:2-oxoglutarate aminotransferase | alpha-Ketoglutarate, 2-Oxoglutarate + L-Alanine <-> Pyruvate + Glutamate | chloroplast | 2.6.1.2 | lcl_JABCRI010000009.1_prot_KAF8401169.1_1060 or lcl_JABCRI010000023.1_prot_KAF8378242.1_258 | -
L-Aspartate:2-oxoglutarate aminotransferase | alpha-Ketoglutarate, 2-Oxoglutarate + Aspartate <-> Glutamate + Oxaloacetate | chloroplast | 2.6.1.1 | HHK36_009434 or HHK36_013857 or lcl_JABCRI010000009.1_prot_KAF8400558.1_449 | -
(S)-malate:NADP+ oxidoreductase | NADP+ + Malate <-> NADPH + Oxaloacetate + H+, proton | chloroplast | 1.1.1.82 | lcl_JABCRI010000012.1_prot_KAF8396510.1_558 | -
D-glyceraldehyde-3-phosphate:NAD+ oxidoreductase (phosphorylating) | NAD+ + Orthophosphate + Glyceraldehyde 3-phosphate <-> NADH + H+, proton + 3-Phospho-D-glyceroyl phosphate | chloroplast | 1.2.1.12, 1.2.1.59 | HHK36_023184 or lcl_JABCRI010000001.1_prot_KAF8412675.1_628 | -
D-glyceraldehyde-3-phosphate:NADP+ oxidoreductase (phosphorylating) | NADPH + H+, proton + 3-Phospho-D-glyceroyl phosphate -> NADP+ + Orthophosphate + Glyceraldehyde 3-phosphate | chloroplast | 1.2.1.13, 1.2.1.59 | (lcl_JABCRI010000004.1_prot_KAF8408536.1_1749 and lcl_JABCRI010000006.1_prot_KAF8405572.1_1569) or (lcl_JABCRI010000006.1_prot_KAF8405572.1_1569 and lcl_JABCRI010000004.1_prot_KAF8408536.1_1749) | -
D-glyceraldehyde-3-phosphate aldose-ketose-isomerase | Glyceraldehyde 3-phosphate <-> Dihydroxyacetone phosphate | chloroplast | 5.3.1.1 | HHK36_010275 | -
D-fructose-1,6-bisphosphate D-glyceraldehyde-3-phosphate-lyase (glycerone-phosphate-forming) | Fructose 1,6-bisphosphate <-> 4 H+, proton + Dihydroxyacetone phosphate + Glyceraldehyde 3-phosphate | chloroplast | 4.1.2.13 | HHK36_010229 or HHK36_024595 or HHK36_030008 or HHK36_031260 or lcl_JABCRI010000006.1_prot_KAF8405325.1_1322 or lcl_JABCRI010000018.1_prot_KAF8390074.1_548 or lcl_JABCRI010000023.1_prot_KAF8378659.1_675 | -
D-Fructose 6-phosphate:D-glyceraldehyde-3-phosphate glycolaldehyde transferase | D-Fructose 6-phosphate + Glyceraldehyde 3-phosphate <-> 2 H+, proton + Xylulose 5-phosphate + Erythrose 4-phosphate | chloroplast | 2.2.1.1 | HHK36_001003 or HHK36_028729 or lcl_JABCRI010000001.1_prot_KAF8413029.1_982 or lcl_JABCRI010000021.1_prot_KAF8380447.1_580 or lcl_JABCRI010000022.1_prot_KAF8379296.1_369 | -
D-xylulose-5-phosphate:thiamin diphosphate glycolaldehydetransferase; | ThPP, Thiamine pyrophosphate + 2 H+, proton + Xylulose 5-phosphate <-> Glyceraldehyde 3-phosphate + alpha,beta-Dihydroxyethyl-TPP | chloroplast | 2.2.1.1 | HHK36_001003 or HHK36_028729 or lcl_JABCRI010000001.1_prot_KAF8413029.1_982 or lcl_JABCRI010000021.1_prot_KAF8380447.1_580 or lcl_JABCRI010000022.1_prot_KAF8379296.1_369 | -
D-sedoheptulose-7-phosphate:thiamin diphosphate glycolaldehydetransferase | ThPP, Thiamine pyrophosphate + 2 H+, proton + Sedoheptulose 7-phosphate <-> D-Ribose 5-phosphate + alpha,beta-Dihydroxyethyl-TPP | chloroplast | 2.2.1.1 | HHK36_001003 or HHK36_028729 or lcl_JABCRI010000001.1_prot_KAF8413029.1_982 or lcl_JABCRI010000021.1_prot_KAF8380447.1_580 or lcl_JABCRI010000022.1_prot_KAF8379296.1_369 | -
D-ribose-5-phosphate aldose-ketose-isomerase | D-Ribose 5-phosphate <-> Ribulose 5-phosphate | chloroplast | 5.3.1.6 | HHK36_012689 or HHK36_022672 | -
Ru5P kinase | Adenosine 5-triphosphate + Ribulose 5-phosphate -> Adenosine 5-diphosphate + H+, proton + Ribulose 1,5-bisphosphate | chloroplast | 2.7.1.19 | HHK36_000869 or HHK36_024178 or HHK36_028246 or lcl_JABCRI010000001.1_prot_KAF8412897.1_850 or lcl_JABCRI010000021.1_prot_KAF8380756.1_889 | -
ATP:3-phospho-D-glycerate 1-phosphotransferase | Adenosine 5-triphosphate + 3-Phosphoglycerate <-> Adenosine 5-diphosphate + 3-Phospho-D-glyceroyl phosphate | chloroplast | 2.7.2.3 | HHK36_004676 or HHK36_023195 or lcl_JABCRI010000001.1_prot_KAF8412697.1_650 or lcl_JABCRI010000003.1_prot_KAF8408612.1_68 or lcl_JABCRI010000003.1_prot_KAF8408613.1_69 | -
RuBisCO | H2O, water + CO2, carbon dioxide + Ribulose 1,5-bisphosphate -> 2 H+, proton + 2 3-Phosphoglycerate + rubisco carboxylation/oxygenation constraint | chloroplast | 4.1.1.39 | ((lcl_JABCRI010000021.1_prot_KAF8380768.1_901 or rbcL_ribulose) and At1g67090) or ((lcl_JABCRI010000021.1_prot_KAF8380768.1_901 or rbcL_ribulose) and At5g38410) or ((lcl_JABCRI010000021.1_prot_KAF8380768.1_901 or rbcL_ribulose) and At5g38420) or ((lcl_JABCRI010000021.1_prot_KAF8380768.1_901 or rbcL_ribulose) and At5g38430) | -
sedoheptulose 1,7-bisphosphate D-glyceraldehyde-3-phosphate-lyase | Sedoheptulose 1,7-bisphosphate <-> Dihydroxyacetone phosphate + Erythrose 4-phosphate | chloroplast | 4.1.2.13 | HHK36_010229 or HHK36_024595 or HHK36_030008 or HHK36_031260 or lcl_JABCRI010000006.1_prot_KAF8405325.1_1322 or lcl_JABCRI010000018.1_prot_KAF8390074.1_548 or lcl_JABCRI010000023.1_prot_KAF8378659.1_675 | -
D-Fructose-1,6-bisphosphate 1-phosphohydrolase | H2O, water + Fructose 1,6-bisphosphate -> Orthophosphate + 2 H+, proton + D-Fructose 6-phosphate | chloroplast | 3.1.3.11 | HHK36_010823 or HHK36_016276 or lcl_JABCRI010000011.1_prot_KAF8397363.1_286 | -
Sedoheptulose 1,7-bisphosphate 1-phosphohydrolase | H2O, water + Sedoheptulose 1,7-bisphosphate -> Orthophosphate + Sedoheptulose 7-phosphate | chloroplast | 3.1.3.11, 3.1.3.37 | HHK36_010823 or HHK36_016251 or HHK36_016276 or lcl_JABCRI010000011.1_prot_KAF8397338.1_261 | -

Genes: HHK36_014198, HHK36_025595, lcl_JABCRI010000009.1_prot_KAF8401169.1_1060, lcl_JABCRI010000023.1_prot_KAF8378242.1_258, lcl_JABCRI010000012.1_prot_KAF8396510.1_558, HHK36_009434, HHK36_013857, lcl_JABCRI010000009.1_prot_KAF8400558.1_449, HHK36_010823, HHK36_016276, lcl_JABCRI010000011.1_prot_KAF8397363.1_286, HHK36_010275, HHK36_012689, HHK36_022672, HHK36_023184, lcl_JABCRI010000001.1_prot_KAF8412675.1_628, lcl_JABCRI010000004.1_prot_KAF8408536.1_1749, lcl_JABCRI010000006.1_prot_KAF8405572.1_1569, HHK36_001003, HHK36_028729, lcl_JABCRI010000001.1_prot_KAF8413029.1_982, lcl_JABCRI010000021.1_prot_KAF8380447.1_580, lcl_JABCRI010000022.1_prot_KAF8379296.1_369, HHK36_010229, HHK36_024595, HHK36_030008, HHK36_031260, lcl_JABCRI010000006.1_prot_KAF8405325.1_1322, lcl_JABCRI010000018.1_prot_KAF8390074.1_548, lcl_JABCRI010000023.1_prot_KAF8378659.1_675, HHK36_004676, HHK36_023195, lcl_JABCRI010000001.1_prot_KAF8412697.1_650, lcl_JABCRI010000003.1_prot_KAF8408612.1_68, lcl_JABCRI010000003.1_prot_KAF8408613.1_69, HHK36_016251, lcl_JABCRI010000011.1_prot_KAF8397338.1_261, lcl_JABCRI010000021.1_prot_KAF8380768.1_901, rbcL_ribulose, At1g67090, At5g38410, At5g38420, At5g38430, HHK36_000869, HHK36_024178, HHK36_028246, lcl_JABCRI010000001.1_prot_KAF8412897.1_850, lcl_JABCRI010000021.1_prot_KAF8380756.1_889

Subsystem: Calvin-Benson cycle